Inositol phosphate metabolism in an organism or community that the file does not name
Subsystem of Ltho_harm (saranicolesousa/S4WC), a genome-scale metabolic model of an organism or community that the file does not name. It holds 9 reactions and 10 genes.
The model file names no subsystems; reactions are grouped by the subsystem or pathway that their identifiers have in BiGG, VMH, KEGG or MetaCyc, so a group may be only a fragment of its pathway.

1. ATP:1-phosphatidyl-1D-myo-inositol 3-phosphotransferase (2.7.1.137|2.7.1.154), EC 2.7.11.1
   ATP(4-) + 1-phosphatidyl-1D-myo-inositol(1-) => ADP(3-) + H+ + 1-phosphatidyl-1D-myo-inositol 3-phosphate(3-)  (cytosol)
   Genes: XP_002555058.1 or XP_002554259.1
   KEGG R03362

2. ATP:1-phosphatidyl-1D-myo-inositol-3-phosphate 5-phosphotransferase (2.7.1.150)
   ATP(4-) + 1-phosphatidyl-1D-myo-inositol 3-phosphate(3-) => ADP(3-) + H+ + 1-phosphatidyl-1D-myo-inositol 3,5-bisphosphate(5-)  (cytosol)
   Genes: XP_002555058.1 or XP_002554259.1
   KEGG R05802

3. 1-Phosphatidyl-1D-myo-inositol 3-phosphate 3-phosphohydrolase (3.1.3.64|3.1.3.67)
   H2O + 1-phosphatidyl-1D-myo-inositol 3-phosphate(3-) => phosphate + 1-phosphatidyl-1D-myo-inositol(1-)  (cytosol)
   Genes: XP_002552023.1
   KEGG R03363

4. ATP:1-Phosphatidyl-1D-myo-inositol 4-phosphotransferase (2.7.1.67)
   ATP(4-) + 1-phosphatidyl-1D-myo-inositol(1-) => ADP(3-) + H+ + 1-phosphatidyl-1D-myo-inositol 4-phosphate(3-)  (cytosol)
   Genes: XP_002552882.1
   KEGG R03361

5. ATP:1-phosphatidyl-1D-myo-inositol-4-phosphate 5-phosphotransferase (2.7.1.68)
   ATP(4-) + 1-phosphatidyl-1D-myo-inositol 4-phosphate(3-) => ADP(3-) + H+ + 1-phosphatidyl-1D-myo-inositol 4,5-bisphosphate(5-)  (cytosol)
   Genes: XP_002554550.1
   KEGG R03469

6. Phosphatidyl-myo-inositol-4.5-bisphosphate 4-phosphohydrolase (3.1.3.36)
   H2O + 1-phosphatidyl-1D-myo-inositol 4,5-bisphosphate(5-) => phosphate + 1-phosphatidyl-1D-myo-inositol 4-phosphate(3-)  (cytosol)
   Genes: XP_002553110.1
   KEGG R04404

7. 1-Phosphatidyl-D-myo-inositol inositolphosphohydrolase (3.1.4.3|3.1.4.11|4.6.1.13)
   H2O + 1-phosphatidyl-1D-myo-inositol(1-) => 1,2-diacyl-sn-glycerol + H+ + 1D-myo-inositol 1-phosphate  (cytosol)
   Genes: XP_002556363.1
   KEGG R03332

8. 1D-myo-inositol 1-phosphate phosphohydrolase (3.1.3.25)
   H2O + 1D-myo-inositol 1-phosphate => myo-Inositol + phosphate  (cytosol)
   Genes: XP_002555329.1 or XP_002555322.1
   KEGG R01185

9. CDP-diacylglycerol:myo-inositol 3-phosphatidyltransferase (2.7.8.11)
   CDP-diacylglycerol(2-) + myo-Inositol => CMP(2-) + H+ + 1-phosphatidyl-1D-myo-inositol(1-)  (cytosol)
   Genes: XP_002553725.1
   KEGG R01802